One subsystem of KBase model GCF_000202835.1, a genome-scale metabolic model of Acidiphilium multivorum AIU301: 3 reactions and 3 genes.
The model file names no subsystems; reactions are grouped by the subsystem or pathway that their identifiers have in BiGG, VMH, KEGG or MetaCyc, so a group may be only a fragment of its pathway.

1. AMP,sulfite:thioredoxin-disulfide oxidoreductase(adenosine-5'-phosphosulfate-forming), EC 1.8.4.10
   APS + trdrd -> AMP + H+ + Sulfite + trdox  (cytosol)
   Genes: ACMV_RS15560

2. hydrogen-sulfide:NADP+ oxidoreductase, EC 1.8.1.2, 1.8.2.2
   3 H2O + 3 NADP + H2S <-> 3 NADPH + 3 H+ + Sulfite  (cytosol)
   Genes: ACMV_RS15565 and ACMV_RS15555

3. adenosine 3',5'-bisphosphate,sulfite:oxidized-thioredoxin oxidoreductase (3'-phosphoadenosine-5'-phosphosulfate -forming), EC 1.8.4.8
   3-phosphoadenylylsulfate + trdrd -> Adenosine 3-5-bisphosphate + H+ + Sulfite + trdox  (cytosol)
   Genes: ACMV_RS15560

Subsystem: Sulfur metabolism